SRR9220722.asm1 (Gibbons-Lab/2021_microbiome_course_data): Transport, extracellular
Organism: an organism or community that the file does not name
63 reactions and 74 genes.
The model file names no subsystems; reactions are grouped by the subsystem or pathway that their identifiers have in BiGG, VMH, KEGG or MetaCyc, so a group may be only a fragment of its pathway.

1. 4 aminobutyrate reversible transport in via proton symport (ABUTt2r)
   4-Aminobutanoate [extracellular space] + H+ [extracellular space] → 4-Aminobutanoate [cytosol] + H+ [cytosol]
   Genes: k141_96_335

2. Acetaldehyde reversible transport (ACALDt)
   Acetaldehyde [extracellular space] ⇌ Acetaldehyde [cytosol]
   Genes: none (spontaneous)

3. N-acetyl-D-mannosamine transport via PTS (ACMANApts)
   N-Acetyl-D-mannosamine [extracellular space] + Phosphoenolpyruvate [cytosol] → N-Acetyl-D-mannosamine 6-phosphate [cytosol] + Pyruvate [cytosol]
   Genes: k141_159_83 or k141_169_49

4. Acetate transporter (ACtr)
   Acetate [extracellular space] → Acetate [cytosol]
   Genes: k141_169_177

5. 2 oxoglutarate reversible transport via symport (AKGt2r)
   2-Oxoglutarate [extracellular space] + H+ [extracellular space] → 2-Oxoglutarate [cytosol] + H+ [cytosol]
   Genes: k141_18_1 or k141_57_177 or k141_57_36

6. L alanine reversible transport via proton symport (ALAt2r)
   L-Alanine [extracellular space] + H+ [extracellular space] → L-Alanine [cytosol] + H+ [cytosol]
   Genes: k141_169_174 or k141_222_94 or k141_47_62

7. Alanine-Sodium symporter (ALAt4)
   L-Alanine [extracellular space] + Sodium [extracellular space] → L-Alanine [cytosol] + Sodium [cytosol]
   Genes: k141_105_9 or k141_169_174 or k141_47_62

8. L arganine reversible transport via proton symport (ARGt2r)
   L-Arginine [extracellular space] + H+ [extracellular space] → L-Arginine [cytosol] + H+ [cytosol]
   Genes: k141_105_9 or k141_19_7 or k141_222_94

9. ARGtiDF (ARGt5r)
   L-Arginine [extracellular space] ⇌ L-Arginine [cytosol]
   Genes: k141_105_9

10. Benzoate transport (diffusion) (BZt)
   Benzoate [extracellular space] ⇌ Benzoate [cytosol]
   Genes: none (spontaneous)

11. Choline transport via proton symport (CHLt2)
   Choline [extracellular space] + H+ [extracellular space] → Choline [cytosol] + H+ [cytosol]
   Genes: k141_105_175 or k141_166_189 or k141_84_16

12. CO2 transporter via diffusion (CO2t)
   CO2 [extracellular space] ⇌ CO2 [cytosol]
   Genes: k141_229_80 (can also be spontaneous)

13. L cysteine reversible transport via proton symport (CYSt2r)
   L-Cysteine [extracellular space] + H+ [extracellular space] → L-Cysteine [cytosol] + H+ [cytosol]
   Genes: k141_166_118

14. Cytidine transport in via sodium symport (CYTDt4)
   Cytidine [extracellular space] + Sodium [extracellular space] → Cytidine [cytosol] + Sodium [cytosol]
   Genes: k141_159_97 or k141_222_86

15. Deoxyadenosine transport in via proton symport (DADNt2)
   Deoxyadenosine [extracellular space] + H+ [extracellular space] → Deoxyadenosine [cytosol] + H+ [cytosol]
   Genes: k141_159_97 or k141_222_86

16. Deoxycytidine transport in via proton symport (DCYTt2)
   Deoxycytidine [extracellular space] + H+ [extracellular space] → Deoxycytidine [cytosol] + H+ [cytosol]
   Genes: k141_159_97 or k141_222_86 or k141_222_89

17. Deoxyguanosine transport in via proton symport (DGSNt2)
   Deoxyguanosine [extracellular space] + H+ [extracellular space] → Deoxyguanosine [cytosol] + H+ [cytosol]
   Genes: k141_159_97

18. Deoxyinosine transport in via proton symport (DINSt2)
   Deoxyinosine [extracellular space] + H+ [extracellular space] → Deoxyinosine [cytosol] + H+ [cytosol]
   Genes: k141_159_97

19. Deoxyribose transport via ABC system (DRIBabc)
   ATP [cytosol] + Deoxyribose [extracellular space] + H2O [cytosol] → ADP [cytosol] + Deoxyribose [cytosol] + H+ [cytosol] + Phosphate [cytosol]
   Genes: k141_122_83 and k141_122_84 and k141_122_85 and k141_122_86

20. Deoxyuridine transport in via proton symport (DURIt2)
   Deoxyuridine [extracellular space] + H+ [extracellular space] → Deoxyuridine [cytosol] + H+ [cytosol]
   Genes: k141_159_97 or k141_222_86

21. D lactate transport via proton symport (D_LACt2)
   H+ [extracellular space] + D-Lactate [extracellular space] → H+ [cytosol] + D-Lactate [cytosol]
   Genes: k141_156_40

22. Ethanolamine transport via diffusion  extracellular (ETHAt)
   Ethanolamine [extracellular space] ⇌ Ethanolamine [cytosol]
   Genes: k141_159_57

23. Iron  II  transport (FE2t)
   Fe2+ [extracellular space] → Fe2+ [cytosol]
   Genes: k141_172_81 or k141_187_33 or k141_59_12 or k141_59_148

24. Formate transport via diffusion (FORt)
   Formate [cytosol] → Formate [extracellular space]
   Genes: k141_229_106

25. Fructose transport via PEP:Pyr PTS (f6p generating) (FRUpts2)
   D-Fructose [extracellular space] + Phosphoenolpyruvate [cytosol] → D-Fructose 6-phosphate [cytosol] + Pyruvate [cytosol]
   Genes: k141_222_83 or (k141_128_119 and k141_166_208) or (k141_128_121 and k141_222_83) or (k141_172_119 and k141_172_120) or (k141_128_118 and k141_166_208 and k141_174_179) or (k141_128_119 and k141_166_208 and k141_174_180) or (k141_128_119 and k141_166_206 and k141_166_208 and k141_174_180)

26. Fumarate transport via proton symport (2 H) (FUMt2_2)
   Fumarate [extracellular space] + 2 H+ [extracellular space] → Fumarate [cytosol] + 2 H+ [cytosol]
   Genes: k141_20_8

27. D-glucose transport in via proton symport (GLCt2)
   D-Glucose [extracellular space] + H+ [extracellular space] → D-Glucose [cytosol] + H+ [cytosol]
   Genes: k141_122_16 or k141_96_197

28. L glutamine reversible transport via proton symport (GLNt2r)
   L-Glutamine [extracellular space] + H+ [extracellular space] → L-Glutamine [cytosol] + H+ [cytosol]
   Genes: k141_222_94

29. Glyceraldehyde facilitated diffusion (GLYALDt)
   D-Glyceraldehyde [extracellular space] ⇌ D-Glyceraldehyde [cytosol]
   Genes: k141_172_94 or k141_229_80

30. Glycolate transport via proton symport, reversible (GLYCLTt2r)
   Glycolate [extracellular space] + H+ [extracellular space] → Glycolate [cytosol] + H+ [cytosol]
   Genes: k141_156_40 or k141_158_58

31. Glycerol transport via channel (GLYCt)
   Glycerol [cytosol] ⇌ Glycerol [extracellular space]
   Genes: k141_172_94 or k141_229_80

32. Glycine reversible transport via proton symport (GLYt2r)
   Glycine [extracellular space] + H+ [extracellular space] → Glycine [cytosol] + H+ [cytosol]
   Genes: k141_169_174 or k141_187_51 or k141_222_94 or k141_47_62

33. Glycine transport via sodium symport (GLYt4)
   Glycine [extracellular space] + Sodium [extracellular space] → Glycine [cytosol] + Sodium [cytosol]
   Genes: k141_169_174

34. Guanine transport (GUAt)
   Guanine [extracellular space] ⇌ Guanine [cytosol]
   Genes: k141_105_21

35. Guanine reversible transport via proton symport (GUAt2r)
   Guanine [extracellular space] + H+ [extracellular space] → Guanine [cytosol] + H+ [cytosol]
   Genes: k141_122_49 or k141_44_17

36. H2O transport via diffusion (H2Ot)
   H2O [extracellular space] ⇌ H2O [cytosol]
   Genes: k141_122_16 or k141_172_94 or k141_229_80 (can also be spontaneous)

37. Hypoxanthine reversible transport via proton symport (HXANt2r)
   H+ [extracellular space] + Hypoxanthine [extracellular space] → H+ [cytosol] + Hypoxanthine [cytosol]
   Genes: k141_122_49 or k141_44_17

38. L lysine reversible transport via proton symport (LYSt2r)
   H+ [extracellular space] + L-Lysine [extracellular space] → H+ [cytosol] + L-Lysine [cytosol]
   Genes: k141_222_94

39. LYStiDF (LYSt5r)
   L-Lysine [extracellular space] ⇌ L-Lysine [cytosol]
   Genes: k141_105_9 or k141_222_94

40. L lactate reversible transport via proton symport (L_LACt2r)
   H+ [extracellular space] + L-Lactate [extracellular space] → H+ [cytosol] + L-Lactate [cytosol]
   Genes: k141_150_19 or k141_156_40 or k141_158_58

41. Maltotetraose transport via ABC system (MALTTTRabc), EC 3.6.3
   ATP [cytosol] + H2O [cytosol] + Maltotetraose [extracellular space] → ADP [cytosol] + H+ [cytosol] + Maltotetraose [cytosol] + Phosphate [cytosol]
   Genes: k141_174_165 and k141_174_166 and k141_174_167

42. Maltose transport in via proton symport (MALTt2)
   H+ [extracellular space] + Maltose [extracellular space] → H+ [cytosol] + Maltose [cytosol]
   Genes: k141_169_212

43. Malate transport via proton symport (2 H) (MALt2_2)
   2 H+ [extracellular space] + L-Malate [extracellular space] → 2 H+ [cytosol] + L-Malate [cytosol]
   Genes: k141_20_8

44. D mannose transport in via proton symport (MANt2)
   H+ [extracellular space] + D-Mannose [extracellular space] → H+ [cytosol] + D-Mannose [cytosol]
   Genes: k141_169_212 or k141_96_35

45. Sodium transport (uniport) (NAt)
   Sodium [extracellular space] → Sodium [cytosol]
   Genes: k141_122_16 or k141_174_134

46. Sodium proton antiporter  HNA is 11 (NAt3_1)
   H+ [extracellular space] + Sodium [cytosol] → H+ [cytosol] + Sodium [extracellular space]
   Genes: k141_105_16 or k141_159_198 or k141_169_183 or k141_174_134

47. Ammonia reversible transport (NH4t)
   Ammonium [extracellular space] ⇌ Ammonium [cytosol]
   Genes: k141_105_42 or k141_172_94

48. Nmntp (NMNTP)
   H+ [extracellular space] + NMN [extracellular space] → H+ [cytosol] + NMN [cytosol]
   Genes: k141_57_55

49. Phosphate reversible transport via symport (PIt2r)
   H+ [extracellular space] + Phosphate [extracellular space] → H+ [cytosol] + Phosphate [cytosol]
   Genes: k141_156_59 or k141_96_227

50. Pantothenate reversible transport via proton symport (PNTOt2)
   H+ [extracellular space] + (R)-Pantothenate [extracellular space] → H+ [cytosol] + (R)-Pantothenate [cytosol]
   Genes: k141_174_132

51. L proline reversible transport via proton symport (PROt2r)
   H+ [extracellular space] + L-Proline [extracellular space] → H+ [cytosol] + L-Proline [cytosol]
   Genes: k141_105_93 or k141_128_234 or k141_174_93 or k141_177_60 or k141_18_1

52. Na+/Proline-L symporter (PROt4)
   Sodium [extracellular space] + L-Proline [extracellular space] → Sodium [cytosol] + L-Proline [cytosol]
   Genes: k141_177_60

53. Pyruvate transport in via proton symport (PYRt2)
   H+ [extracellular space] + Pyruvate [extracellular space] → H+ [cytosol] + Pyruvate [cytosol]
   Genes: k141_96_227

54. Succinate transport via proton symport (SUCCt2r)
   H+ [extracellular space] + Succinate [extracellular space] → H+ [cytosol] + Succinate [cytosol]
   Genes: k141_174_65 or k141_20_8 or k141_57_36

55. Thymidine transport in via sodium symport (THMDt4)
   Sodium [extracellular space] + Thymidine [extracellular space] → Sodium [cytosol] + Thymidine [cytosol]
   Genes: k141_159_97 or k141_222_86

56. Thymine reversible transport via facilated diffusion (THYMt)
   Thymine [extracellular space] ⇌ Thymine [cytosol]
   Genes: k141_105_21

57. Uracil transport via facilated diffusion (URAt)
   Uracil [extracellular space] ⇌ Uracil [cytosol]
   Genes: k141_105_21 or k141_159_11

58. Urea transport via facilitate diffusion (UREAt)
   Urea [extracellular space] ⇌ Urea [cytosol]
   Genes: k141_122_16 or k141_172_94 or k141_229_80

59. Uridine transport in via proton symport (URIt2)
   H+ [extracellular space] + Uridine [extracellular space] → H+ [cytosol] + Uridine [cytosol]
   Genes: k141_159_97 or k141_222_86 or k141_222_89

60. D xylose reversible transport (XYLt)
   D-Xylose [extracellular space] ⇌ D-Xylose [cytosol]
   Genes: k141_44_2 or (k141_128_126 and k141_166_206 and k141_166_208)

61. Ornithine transport via diffusion (ORNt)
   Ornithine [extracellular space] ⇌ Ornithine [cytosol]
   Genes: k141_105_9

62. Putrescine/ornithine antiporter (PTRCORNt7)
   Ornithine [cytosol] + Putrescine [extracellular space] ⇌ Ornithine [extracellular space] + Putrescine [cytosol]
   Genes: k141_174_62

63. Orntithine reversible transport in via proton symport (ORNt2r)
   H+ [extracellular space] + Ornithine [extracellular space] → H+ [cytosol] + Ornithine [cytosol]
   Genes: k141_222_94